iEde2091 (ssbio/E_dermatitidis_model): Aminoacyl-tRNA biosynthesis
Organism: an organism or community that the file does not name
14 reactions.
The model file names no subsystems; reactions are grouped by the subsystem or pathway that their identifiers have in BiGG, VMH, KEGG or MetaCyc, so a group may be only a fragment of its pathway.

- L-Methionine + ATP + tRNA(Met) → PPi + AMP + L-Methionyl-tRNA in the cytosol. L-Methionine:tRNAMet ligase (AMP-forming), no gene assigned.
- L-Tyrosine + ATP + tRNA(Tyr) → PPi + AMP + L-Tyrosyl-tRNA(Tyr) in the cytosol. L-Tyrosine:tRNA(Tyr) ligase (AMP-forming), no gene assigned.
- L-Alanine + ATP + tRNA(Ala) ⇌ PPi + AMP + L-Alanyl-tRNA in the cytosol. L-Alanine:tRNA(Ala) ligase (AMP-forming), no gene assigned.
- L-Arginine + ATP + tRNA(Arg) ⇌ PPi + AMP + L-Arginyl-tRNA in the cytosol. L-Arginine:tRNA(Arg) ligase (AMP-forming), no gene assigned.
- Glycine + ATP + tRNA(Gly) ⇌ PPi + AMP + Glycyl-tRNA(Gly) in the cytosol. Glycine:tRNA(Gly) ligase (AMP-forming), no gene assigned.
- L-Histidine + ATP + tRNA(His) ⇌ PPi + AMP + L-Histidyl-tRNA(His) in the cytosol. L-Histidine:tRNA(His) ligase (AMP-forming), no gene assigned.
- L-Isoleucine + ATP + tRNA(Ile) ⇌ PPi + AMP + L-Isoleucyl-tRNA(Ile) in the cytosol. L-Isoleucine:tRNA(Ile) ligase (AMP-forming), no gene assigned.
- L-Lysine + ATP + tRNA(Lys) ⇌ PPi + AMP + L-Lysyl-tRNA in the cytosol. L-Lysine:tRNALys ligase (AMP-forming), no gene assigned.
- L-Proline + ATP + tRNA(Pro) ⇌ PPi + AMP + L-Prolyl-tRNA(Pro) in the cytosol. L-Proline:tRNA(Pro) ligase (AMP-forming), no gene assigned.
- L-Threonine + ATP + tRNA(Thr) ⇌ PPi + AMP + L-Threonyl-tRNA(Thr) in the cytosol. L-Threonine:tRNA(Thr) ligase (AMP-forming), no gene assigned.
- L-Tryptophan + ATP + tRNA(Trp) ⇌ PPi + AMP + L-Tryptophanyl-tRNA(Trp) in the cytosol. L-Tryptophan -tRNA(Trp) ligase (AMP-forming), no gene assigned.
- L-Valine + ATP + tRNA(Val) ⇌ PPi + AMP + L-Valyl-tRNA(Val) in the cytosol. L-Valine:tRNAVal ligase (AMP-forming), no gene assigned.
- ADP + Phosphate + Gln-tRNA(Gln) + L-Glutamate ⇌ H2O + ATP + Glu-tRNA(Gln) + L-Glutamine in the mitochondrial intermembrane space. glutamyl-tRNA(Gln) amidotransferase, no gene assigned.
- ATP + L-Tryptophan + tRNA(Trp) ⇌ PPi + AMP + L-Tryptophanyl-tRNA(Trp) in the mitochondrial intermembrane space. L-Tryptophan -tRNA(Trp) ligase (AMP-forming), no gene assigned.